ecoli (jotech/gapseq): polymyxin resistance
Organism: an organism or community that the file does not name
7 reactions and 3 genes.

reaction | equation | compartment | EC | gene rule | PMID
rxn07473_c0: rxn07473 | NAD + UDPglucuronate -> CO2 + NADH + UDP-L-Ara4O | cytosol | 1.1.1.305 | NP_416758.1 | -
rxn07474_c0: rxn07474 | L-Glutamate + UDP-L-Ara4O <-> 2-Oxoglutarate + UDP-L-Ara4N | cytosol | 2.6.1.92, 2.6.1.87 | NP_416756.6 | -
rxn07475_c0: rxn07475 | 10-Formyltetrahydrofolate + UDP-L-Ara4N -> H+ + Tetrahydrofolate + UDP-L-Ara4FN | cytosol | 2.1.2.13 | NP_416758.1 | -
rxn07476_c0: UDP-4-deoxy-4-formamido-L-arabinose:undecaprenyl-phosphate 4-deoxy-4-formamido-L-arabinosyltransferase | H+ + Undecaprenylphosphate + UDP-L-Ara4FN <-> UDP + Undecaprenyl phosphate alpha-L-Ara4FN | cytosol | 2.4.2.53 | NP_416757.1 | -
rxn07477_c0: 4-deoxy-4-formamido-L-arabinose-phosphoundecaprenol amidohydrolase | H2O + Undecaprenyl phosphate alpha-L-Ara4FN <-> Formate + Undecaprenyl phosphate alpha-L-Ara4N | cytosol | 3.5.1.- | - | -
rxn09188_c0: Proline dehydrogenase | FAD + L-Proline -> 1-Pyrroline-5-carboxylate + FADH2 | cytosol | 2.6.1.92, 2.6.1.87 | NP_416756.6 | -
rxn09351_c0: UDP-glucuronate C-4'' decarboxylase | NAD + UDPglucuronate -> CO2 + NADH + UDP-4-keto-pyranose | cytosol | 1.1.1.305 | NP_416758.1 | -

Genes: NP_416758.1, NP_416756.6, NP_416757.1